output_orthofinder_from_IAI1 (PaulineGHG/aucomana): coenzyme A biosynthesis II (eukaryotic)
Organism: an organism or community that the file does not name
3 reactions and 3 genes.

1. fused 4'-phosphopantothenoylcysteine decarboxylase; phosphopantothenoylcysteine synthetase, FMN-binding
   H+ + (R)-4'-phosphopantothenoyl-L-cysteine -> 4'-phosphopantetheine + CO2  (cytosol)
   Genes: c4463

2. pantetheine-phosphate adenylyltransferase
   H+ + 4'-phosphopantetheine + ATP -> 3'-dephospho-CoA + diphosphate  (cytosol)
   Genes: c4458

3. dephospho-CoA kinase
   3'-dephospho-CoA + ATP -> H+ + CoA + ADP  (cytosol)
   Genes: c0123

Genes: c0123, c4463, c4458